One subsystem of AGORA2 Leclercia adecarboxylata KY2, a genome-scale metabolic model of Leclercia adecarboxylata KY2, version 2.01: 375 reactions (part 1 of 2).
Reactions are grouped by the subsystem they have in other AGORA2 strains.

reaction | equation | compartment | EC | gene rule | PMID
(S)-propane-1,2-diol diffusion extracellular to periplasm | (S)-propane-1,2-diol [extracellular] ⇌ (S)-propane-1,2-diol [periplasm] | several | - | - | -
S-Propane-1,2-diol facilitated transport, periplasmatic | (S)-propane-1,2-diol [periplasm] ⇌ (S)-propane-1,2-diol [cytoplasm] | several | - | - | -
meso-2,6-Diaminoheptanedioate diffusion extracellular to periplasm | meso-2,6-Diaminoheptanedioate [extracellular] ⇌ meso-2,6-Diaminoheptanedioate [periplasm] | several | - | - | -
meso-2,6-Diaminoheptanedioate transport via proton symport, reversible, periplasmatic | meso-2,6-Diaminoheptanedioate [periplasm] + H+ [periplasm] ⇌ meso-2,6-Diaminoheptanedioate [cytoplasm] + H+ [cytoplasm] | several | - | - | -
2-Dehydro-3-deoxy-D-gluconate diffusion extracellular to periplasm | 2-Dehydro-3-deoxy-D-gluconate [extracellular] ⇌ 2-Dehydro-3-deoxy-D-gluconate [periplasm] | several | - | - | -
2-dehydro-3-deoxy-D-gluconate transport via proton symport, reversible, periplasmatic | 2-Dehydro-3-deoxy-D-gluconate [periplasm] + H+ [periplasm] ⇌ 2-Dehydro-3-deoxy-D-gluconate [cytoplasm] + H+ [cytoplasm] | several | - | - | -
(3,4-dihydroxyphenyl)acetate diffusion extracellular to periplasm | (3,4-dihydroxyphenyl)acetate [extracellular] ⇌ (3,4-dihydroxyphenyl)acetate [periplasm] | several | - | - | -
(3,4-dihydroxyphenyl)acetate transport in via proton symport reversible, periplasmatic | (3,4-dihydroxyphenyl)acetate [periplasm] + H+ [periplasm] ⇌ (3,4-dihydroxyphenyl)acetate [cytoplasm] + H+ [cytoplasm] | several | - | - | -
3-Hydroxyphenylacetate diffusion extracellular to periplasm | 3-Hydroxyphenylacetate [extracellular] ⇌ 3-Hydroxyphenylacetate [periplasm] | several | - | - | -
3-Hydroxyphenylacetate transport in via proton symport reversible, periplasmatic | 3-Hydroxyphenylacetate [periplasm] + H+ [periplasm] ⇌ 3-Hydroxyphenylacetate [cytoplasm] + H+ [cytoplasm] | several | - | - | -
acetaldehyde diffusion extracellular to periplasm | Acetaldehyde [extracellular] ⇌ Acetaldehyde [periplasm] | several | - | - | -
Acetaldehyde Reversible Transport, periplasmatic | Acetaldehyde [periplasm] ⇌ Acetaldehyde [cytoplasm] | several | - | - | -
N-acetyl-D-glucosamine diffusion extracellular to periplasm | N-acetyl-D-glucosamine [extracellular] ⇌ N-acetyl-D-glucosamine [periplasm] | several | - | - | -
N-Acetyl-D-glucosamine transport via PEP:Pyr PTS, periplasmatic | N-acetyl-D-glucosamine [periplasm] + Phosphoenolpyruvate [cytoplasm] → N-acetyl-D-glucosamine 6-phosphate(2-) [cytoplasm] + Pyruvate [cytoplasm] | several | - | - | -
acetate diffusion extracellular to periplasm | Acetate [extracellular] ⇌ Acetate [periplasm] | several | - | - | -
acetate transporter, periplasmatic | Acetate [periplasm] ⇌ Acetate [cytoplasm] | several | - | - | -
Adenosine diffusion extracellular to periplasm | Adenosine [extracellular] ⇌ Adenosine [periplasm] | several | - | - | -
Adenosine Transport Cnt3, periplasmatic | Adenosine [periplasm] + H+ [periplasm] ⇌ Adenosine [cytoplasm] + H+ [cytoplasm] | several | - | - | -
Adenosylcobalamin diffusion extracellular to periplasm | Adenosylcobalamin [extracellular] ⇌ Adenosylcobalamin [periplasm] | several | - | - | -
Adenosylcobalamin transport via ABC system, periplasmatic | Adenosylcobalamin [periplasm] + ATP [cytoplasm] + H2O [cytoplasm] → Adenosylcobalamin [cytoplasm] + ADP [cytoplasm] + H+ [cytoplasm] + phosphate [cytoplasm] | several | - | - | -
2-Oxoglutarate diffusion extracellular to periplasm | 2-Oxoglutarate [extracellular] ⇌ 2-Oxoglutarate [periplasm] | several | - | - | -
2-oxoglutarate reversible transport via symport, periplasmatic | 2-Oxoglutarate [periplasm] + H+ [periplasm] ⇌ 2-Oxoglutarate [cytoplasm] + H+ [cytoplasm] | several | - | - | -
L-alanyl-L-aspartate diffusion extracellular to periplasm | L-alanyl-L-aspartate [extracellular] ⇌ L-alanyl-L-aspartate [periplasm] | several | - | - | -
L-alanyl-L-aspartate transport via ABC system, periplasmatic | L-alanyl-L-aspartate [periplasm] + ATP [cytoplasm] + H2O [cytoplasm] → ADP [cytoplasm] + L-alanyl-L-aspartate [cytoplasm] + H+ [cytoplasm] + phosphate [cytoplasm] | several | - | - | -
L-alanyl-L-glutamine diffusion extracellular to periplasm | L-alanyl-L-glutamine [extracellular] ⇌ L-alanyl-L-glutamine [periplasm] | several | - | - | -
L-alanyl-L-glutamine transport via ABC system, periplasmatic | L-alanyl-L-glutamine [periplasm] + ATP [cytoplasm] + H2O [cytoplasm] → ADP [cytoplasm] + L-alanyl-L-glutamine [cytoplasm] + H+ [cytoplasm] + phosphate [cytoplasm] | several | - | - | -
L-alanyl-L-glutamate diffusion extracellular to periplasm | L-alanyl-L-glutamate [extracellular] ⇌ L-alanyl-L-glutamate [periplasm] | several | - | - | -
L-alanyl-L-glutamate transport via ABC system, periplasmatic | L-alanyl-L-glutamate [periplasm] + ATP [cytoplasm] + H2O [cytoplasm] → ADP [cytoplasm] + L-alanyl-L-glutamate [cytoplasm] + H+ [cytoplasm] + phosphate [cytoplasm] | several | - | - | -
L-alanylglycine diffusion extracellular to periplasm | L-alanylglycine [extracellular] ⇌ L-alanylglycine [periplasm] | several | - | - | -
L-alanylglycine transport via ABC system, periplasmatic | L-alanylglycine [periplasm] + ATP [cytoplasm] + H2O [cytoplasm] → ADP [cytoplasm] + L-alanylglycine [cytoplasm] + H+ [cytoplasm] + phosphate [cytoplasm] | several | - | - | -
L-alanyl-L-histidine diffusion extracellular to periplasm | L-alanyl-L-histidine [extracellular] ⇌ L-alanyl-L-histidine [periplasm] | several | - | - | -
L-alanyl-L-histidine transport via ABC system, periplasmatic | L-alanyl-L-histidine [periplasm] + ATP [cytoplasm] + H2O [cytoplasm] → ADP [cytoplasm] + L-alanyl-L-histidine [cytoplasm] + H+ [cytoplasm] + phosphate [cytoplasm] | several | - | - | -
L-alanyl-L-leucine diffusion extracellular to periplasm | L-alanyl-L-leucine [extracellular] ⇌ L-alanyl-L-leucine [periplasm] | several | - | - | -
L-alanyl-L-leucine transport via ABC system, periplasmatic | L-alanyl-L-leucine [periplasm] + ATP [cytoplasm] + H2O [cytoplasm] → ADP [cytoplasm] + L-alanyl-L-leucine [cytoplasm] + H+ [cytoplasm] + phosphate [cytoplasm] | several | - | - | -
L-alanyl-L-threonine diffusion extracellular to periplasm | L-alanyl-L-threonine [extracellular] ⇌ L-alanyl-L-threonine [periplasm] | several | - | - | -
L-alanyl-L-threonine transport via ABC system, periplasmatic | L-alanyl-L-threonine [periplasm] + ATP [cytoplasm] + H2O [cytoplasm] → ADP [cytoplasm] + L-alanyl-L-threonine [cytoplasm] + H+ [cytoplasm] + phosphate [cytoplasm] | several | - | - | -
D-alanine diffusion extracellular to periplasm | D-alanine [extracellular] ⇌ D-alanine [periplasm] | several | - | - | -
D-Alanine Transport via Proton Symport, periplasmatic | D-alanine [periplasm] + H+ [periplasm] ⇌ D-alanine [cytoplasm] + H+ [cytoplasm] | several | - | - | -
L-alanine diffusion extracellular to periplasm | L-alanine [extracellular] ⇌ L-alanine [periplasm] | several | - | - | -
L-alanine transport in via proton symport, periplasmatic | L-alanine [periplasm] + H+ [periplasm] → L-alanine [cytoplasm] + H+ [cytoplasm] | several | - | - | -
Alanine-Sodium symporter, periplasmatic | L-alanine [periplasm] + Sodium [periplasm] ⇌ L-alanine [cytoplasm] + Sodium [cytoplasm] | several | - | - | -
Allantoin diffusion extracellular to periplasm | Allantoin [extracellular] ⇌ Allantoin [periplasm] | several | - | - | -
Allatoin transport in via proton symport, periplasmatic | Allantoin [periplasm] + H+ [periplasm] ⇌ Allantoin [cytoplasm] + H+ [cytoplasm] | several | - | - | -
L-arabinose diffusion extracellular to periplasm | L-arabinose [extracellular] ⇌ L-arabinose [periplasm] | several | - | - | -
L-arabinose transport via ABC system, periplasmatic | L-arabinose [periplasm] + ATP [cytoplasm] + H2O [cytoplasm] → ADP [cytoplasm] + L-arabinose [cytoplasm] + H+ [cytoplasm] + phosphate [cytoplasm] | several | 3.6.3.17 | - | -
Arbutin diffusion extracellular to periplasm | Arbutin [extracellular] ⇌ Arbutin [periplasm] | several | - | - | -
arbutin transport via PEP:Pyr PTS, periplasmatic | Arbutin [periplasm] + Phosphoenolpyruvate [cytoplasm] → Arbutin 6-phosphate [cytoplasm] + Pyruvate [cytoplasm] | several | - | - | -
L-arginine diffusion extracellular to periplasm | L-arginine [extracellular] ⇌ L-arginine [periplasm] | several | - | - | -
L-arginine transport via ABC system, periplasmatic | L-arginine [periplasm] + ATP [cytoplasm] + H2O [cytoplasm] → ADP [cytoplasm] + L-arginine [cytoplasm] + H+ [cytoplasm] + phosphate [cytoplasm] | several | 3.6.3.21 | - | -
Y+Lat2 Utilized Transport, periplasmatic | L-arginine [periplasm] + Ornithine [cytoplasm] ⇌ L-arginine [cytoplasm] + Ornithine [periplasm] | several | - | - | -
ornithine transport via ABC system, periplasmatic | ATP [cytoplasm] + H2O [cytoplasm] + Ornithine [periplasm] → ADP [cytoplasm] + H+ [cytoplasm] + Ornithine [cytoplasm] + phosphate [cytoplasm] | several | 3.6.3.21 | - | -
putrescine/ornithine antiporter, periplasmatic | Ornithine [cytoplasm] + Putrescine [periplasm] ⇌ Ornithine [periplasm] + Putrescine [cytoplasm] | several | - | - | -
Ornithine diffusion extracellular to periplasm | Ornithine [extracellular] ⇌ Ornithine [periplasm] | several | - | - | -
arsenite diffusion extracellular to periplasm | arsenite [extracellular] ⇌ arsenite [periplasm] | several | - | - | -
arsenite transport via diffusion, periplasmatic | arsenite [periplasm] ⇌ arsenite [cytoplasm] | several | - | - | -
arsenate diffusion extracellular to periplasm | arsenate [extracellular] ⇌ arsenate [periplasm] | several | - | - | -
Arsenate transport via permease, periplasmatic | arsenate [periplasm] ⇌ arsenate [cytoplasm] | several | - | - | -
L-aspartate diffusion extracellular to periplasm | L-aspartate [extracellular] ⇌ L-aspartate [periplasm] | several | - | - | -
L-aspartate transport via ABC system, periplasmatic | L-aspartate [periplasm] + ATP [cytoplasm] + H2O [cytoplasm] → ADP [cytoplasm] + L-aspartate [cytoplasm] + H+ [cytoplasm] + phosphate [cytoplasm] | several | 3.6.3.21 | - | -
Aspartate transport via proton symport (2 H) irreversible, periplasmatic | L-aspartate [periplasm] + 2 H+ [periplasm] → L-aspartate [cytoplasm] + 2 H+ [cytoplasm] | several | - | - | -
L-asparate transport via proton symport (3 H), periplasmatic | L-aspartate [periplasm] + 3 H+ [periplasm] → L-aspartate [cytoplasm] + 3 H+ [cytoplasm] | several | - | - | -
L-aspartate transport in via proton symport, periplasmatic | L-aspartate [periplasm] + H+ [periplasm] → L-aspartate [cytoplasm] + H+ [cytoplasm] | several | - | - | -
butanesulfonate diffusion extracellular to periplasm | butanesulfonate [extracellular] ⇌ butanesulfonate [periplasm] | several | - | - | -
butanesulfonate transport via ABC system, periplasmatic | ATP [cytoplasm] + butanesulfonate [periplasm] + H2O [cytoplasm] → ADP [cytoplasm] + butanesulfonate [cytoplasm] + H+ [cytoplasm] + phosphate [cytoplasm] | several | - | - | -
Benzamide transport via proton symport, periplasm | Benzamide [periplasm] + H+ [periplasm] ⇌ Benzamide [cytoplasm] + H+ [cytoplasm] | several | - | - | -
beta-glucuronidase reaction product export Benzoate, periplasmatic | benzoate [cytoplasm] → benzoate [periplasm] | several | - | - | -
benzoate diffusion extracellular to periplasm | benzoate [extracellular] ⇌ benzoate [periplasm] | several | - | - | -
calcium(2+) diffusion extracellular to periplasm | calcium(2+) [extracellular] ⇌ calcium(2+) [periplasm] | several | 3.6.3.8 | - | -
Calcium transport via proton antiport, irreversible, periplasmatic | calcium(2+) [periplasm] + H+ [cytoplasm] → calcium(2+) [cytoplasm] + H+ [periplasm] | several | - | - | -
Cob(I)alamin diffusion extracellular to periplasm | Cob(I)alamin [extracellular] ⇌ Cob(I)alamin [periplasm] | several | - | - | -
Cob(1)alamin transport via ABC system, periplasmatic | ATP [cytoplasm] + Cob(I)alamin [periplasm] + H2O [cytoplasm] → ADP [cytoplasm] + Cob(I)alamin [cytoplasm] + H+ [cytoplasm] + phosphate [cytoplasm] | several | 3.6.3.33 | - | -
Cob(II)alamin diffusion extracellular to periplasm | Cob(II)alamin [extracellular] ⇌ Cob(II)alamin [periplasm] | several | - | - | -
Cob(II)alamin transport via ABC system, periplasmatic | ATP [cytoplasm] + Cob(II)alamin [periplasm] + H2O [cytoplasm] → ADP [cytoplasm] + Cob(II)alamin [cytoplasm] + H+ [cytoplasm] + phosphate [cytoplasm] | several | - | - | -
cadmium transport out via ABC system, periplasmatic | ATP [cytoplasm] + Cadmium [cytoplasm] + H2O [cytoplasm] → ADP [cytoplasm] + Cadmium [periplasm] + H+ [cytoplasm] + phosphate [cytoplasm] | several | - | - | -
Cadmium diffusion extracellular to periplasm | Cadmium [extracellular] ⇌ Cadmium [periplasm] | several | - | - | -
cellobiose diffusion extracellular to periplasm | cellobiose [extracellular] ⇌ cellobiose [periplasm] | several | - | - | -
cellobiose transport via PEPPyr PTS, periplasmatic | cellobiose [periplasm] + Phosphoenolpyruvate [cytoplasm] → 6-Phospho-beta-D-glucosyl-(1,4)-D-glucose [cytoplasm] + Pyruvate [cytoplasm] | several | - | - | -
L-cysteinylglycine diffusion extracellular to periplasm | L-cysteinylglycine [extracellular] ⇌ L-cysteinylglycine [periplasm] | several | - | - | -
L-cysteinylglycine transport via ABC system, periplasmatic | ATP [cytoplasm] + L-cysteinylglycine [periplasm] + H2O [cytoplasm] → ADP [cytoplasm] + L-cysteinylglycine [cytoplasm] + H+ [cytoplasm] + phosphate [cytoplasm] | several | - | - | -
Choline diffusion extracellular to periplasm | Choline [extracellular] ⇌ Choline [periplasm] | several | - | - | -
choline transport via proton symport, reversible, periplasmatic | Choline [periplasm] + H+ [periplasm] ⇌ Choline [cytoplasm] + H+ [cytoplasm] | several | - | - | -
Citrate diffusion extracellular to periplasm | Citrate [extracellular] ⇌ Citrate [periplasm] | several | - | - | -
iron (III) dicitrate transport via ABC system, periplasmatic | ATP [cytoplasm] + 2 Citrate [periplasm] + Fe3+ [periplasm] + H2O [cytoplasm] → ADP [cytoplasm] + 2 Citrate [cytoplasm] + Fe3+ [cytoplasm] + H+ [cytoplasm] + phosphate [cytoplasm] | several | - | - | -
Chloride diffusion extracellular to periplasm | Chloride [extracellular] ⇌ Chloride [periplasm] | several | - | - | -
Major Facilitator(MFS) TCDB:2.A.1.14.6, periplasmatic | Chloride [periplasm] ⇌ Chloride [cytoplasm] | several | - | - | -
carbon dioxide diffusion extracellular to periplasm | CO2 [extracellular] ⇌ CO2 [periplasm] | several | - | - | -
CO2 Transporter via Diffusion, periplasmatic | CO2 [periplasm] ⇌ CO2 [cytoplasm] | several | - | - | -
Co2+ diffusion extracellular to periplasm | Co2+ [extracellular] ⇌ Co2+ [periplasm] | several | - | - | -
cobalt transport in/out via permease (no H+), periplasmatic | Co2+ [cytoplasm] ⇌ Co2+ [periplasm] | several | - | - | -
cytosine diffusion extracellular to periplasm | cytosine [extracellular] ⇌ cytosine [periplasm] | several | - | - | -
cytosine transport in via proton symport, periplasmatic | cytosine [periplasm] + H+ [periplasm] → cytosine [cytoplasm] + H+ [cytoplasm] | several | - | - | -
Cu2+ diffusion extracellular to periplasm | Cu2+ [extracellular] ⇌ Cu2+ [periplasm] | several | - | - | -
Copper transport via ABC system, periplasmatic | ATP [cytoplasm] + Cu2+ [periplasm] + H2O [cytoplasm] → ADP [cytoplasm] + Cu2+ [cytoplasm] + H+ [cytoplasm] + phosphate [cytoplasm] | several | - | - | -
Copper export via ATPase, periplasmatic | ATP [cytoplasm] + Cu2+ [cytoplasm] + H2O [cytoplasm] → ADP [cytoplasm] + Cu2+ [periplasm] + H+ [cytoplasm] + phosphate [cytoplasm] | several | - | - | -
Cytidine diffusion extracellular to periplasm | Cytidine [extracellular] ⇌ Cytidine [periplasm] | several | - | - | -
Cytidine Transport in via Proton Symport, Reversible, periplasmatic | Cytidine [periplasm] + H+ [periplasm] ⇌ Cytidine [cytoplasm] + H+ [cytoplasm] | several | - | - | -
2-deoxyadenosine diffusion extracellular to periplasm | 2-deoxyadenosine [extracellular] ⇌ 2-deoxyadenosine [periplasm] | several | - | - | -
deoxyadenosine transport in via proton symport reversible, periplasmatic | 2-deoxyadenosine [periplasm] + H+ [periplasm] ⇌ 2-deoxyadenosine [cytoplasm] + H+ [cytoplasm] | several | - | - | -
Deoxycytidine diffusion extracellular to periplasm | Deoxycytidine [extracellular] ⇌ Deoxycytidine [periplasm] | several | - | - | -
deoxycytidine transport in via proton symport reversible, periplasmatic | Deoxycytidine [periplasm] + H+ [periplasm] ⇌ Deoxycytidine [cytoplasm] + H+ [cytoplasm] | several | - | - | -
laurate diffusion extracellular to periplasm | laurate [extracellular] ⇌ laurate [periplasm] | several | - | - | -
Fatty acid (dodecanoate) transport via facilitated irreversible diffusion, periplasmatic | laurate [periplasm] ⇌ laurate [cytoplasm] | several | - | - | -
Deoxyguanosine diffusion extracellular to periplasm | Deoxyguanosine [extracellular] ⇌ Deoxyguanosine [periplasm] | several | - | - | -
deoxyguanosine transport in via proton symport, periplasmatic | Deoxyguanosine [periplasm] + H+ [periplasm] → Deoxyguanosine [cytoplasm] + H+ [cytoplasm] | several | - | - | -
Deoxyinosine diffusion extracellular to periplasm | Deoxyinosine [extracellular] ⇌ Deoxyinosine [periplasm] | several | - | - | -
deoxyinosine transport in via proton symport, periplasmatic | Deoxyinosine [periplasm] + H+ [periplasm] → Deoxyinosine [cytoplasm] + H+ [cytoplasm] | several | - | - | -
2-deoxy-D-ribose diffusion extracellular to periplasm | 2-deoxy-D-ribose [extracellular] ⇌ 2-deoxy-D-ribose [periplasm] | several | - | - | -
Deoxyribose transport via ABC system, periplasmatic | ATP [cytoplasm] + 2-deoxy-D-ribose [periplasm] + H2O [cytoplasm] → ADP [cytoplasm] + 2-deoxy-D-ribose [cytoplasm] + H+ [cytoplasm] + phosphate [cytoplasm] | several | - | - | -
Deoxyuridine diffusion extracellular to periplasm | Deoxyuridine [extracellular] ⇌ Deoxyuridine [periplasm] | several | - | - | -
deoxyuridine transport in via proton symport, periplasmatic | Deoxyuridine [periplasm] + H+ [periplasm] → Deoxyuridine [cytoplasm] + H+ [cytoplasm] | several | - | - | -
Erythritol diffusion extracellular to periplasm | Erythritol [extracellular] ⇌ Erythritol [periplasm] | several | - | - | -
Erythritol transport via ABC system, periplasmatic | ATP [cytoplasm] + Erythritol [periplasm] + H2O [cytoplasm] → ADP [cytoplasm] + Erythritol [cytoplasm] + H+ [cytoplasm] + phosphate [cytoplasm] | several | - | - | -
ethanesulfonate diffusion extracellular to periplasm | ethanesulfonate [extracellular] ⇌ ethanesulfonate [periplasm] | several | - | - | -
ethanesulfonate transport via ABC system, periplasmatic | ATP [cytoplasm] + ethanesulfonate [periplasm] + H2O [cytoplasm] → ADP [cytoplasm] + ethanesulfonate [cytoplasm] + H+ [cytoplasm] + phosphate [cytoplasm] | several | - | - | -
ethanol diffusion extracellular to periplasm | Ethanol [extracellular] ⇌ Ethanol [periplasm] | several | - | - | -
ethanol reversible transport via proton symport, periplasmatic | Ethanol [periplasm] + H+ [periplasm] ⇌ Ethanol [cytoplasm] + H+ [cytoplasm] | several | - | - | -
Fe2+ diffusion extracellular to periplasm | Fe2+ [extracellular] ⇌ Fe2+ [periplasm] | several | - | - | -
iron (II) transport via ABC system, periplasmatic | ATP [cytoplasm] + Fe2+ [periplasm] + H2O [cytoplasm] → ADP [cytoplasm] + Fe2+ [cytoplasm] + H+ [cytoplasm] + phosphate [cytoplasm] | several | - | - | -
Fe3+ diffusion extracellular to periplasm | Fe3+ [extracellular] ⇌ Fe3+ [periplasm] | several | - | - | -
iron (III) transport via ABC system, periplasmatic | ATP [cytoplasm] + Fe3+ [periplasm] + H2O [cytoplasm] → ADP [cytoplasm] + Fe3+ [cytoplasm] + H+ [cytoplasm] + phosphate [cytoplasm] | several | 3.6.3.30 | - | -
iron III transport, periplasmatic | Fe3+ [periplasm] → Fe3+ [cytoplasm] | several | - | - | -
Ferrichrome diffusion extracellular to periplasm | Ferrichrome [extracellular] ⇌ Ferrichrome [periplasm] | several | - | - | -
Ferrichrome transport via ABC module, periplasmatic | ATP [cytoplasm] + Ferrichrome [periplasm] + H2O [cytoplasm] → ADP [cytoplasm] + Ferrichrome [cytoplasm] + H+ [cytoplasm] + phosphate [cytoplasm] | several | 3.6.3.34 | - | -
Folate diffusion extracellular to periplasm | Folate [extracellular] ⇌ Folate [periplasm] | several | - | - | -
FOLt, periplasmatic | Folate [periplasm] + H+ [periplasm] ⇌ Folate [cytoplasm] + H+ [cytoplasm] | several | - | - | -
Formate diffusion extracellular to periplasm | Formate [extracellular] ⇌ Formate [periplasm] | several | - | - | -
formate transport in via proton symport, periplasmatic | Formate [periplasm] + H+ [periplasm] ⇌ Formate [cytoplasm] + H+ [cytoplasm] | several | - | - | -
D-Fructose diffusion extracellular to periplasm | D-Fructose [extracellular] ⇌ D-Fructose [periplasm] | several | - | - | -
D-fructose transport via PEP:Pyr PTS, periplasmatic | D-Fructose [periplasm] + Phosphoenolpyruvate [cytoplasm] → D-Fructose 1-phosphate [cytoplasm] + Pyruvate [cytoplasm] | several | - | - | -
Fumarate diffusion extracellular to periplasm | Fumarate [extracellular] ⇌ Fumarate [periplasm] | several | - | - | -
Fumarate transport via proton symport (2 H), periplasmatic | Fumarate [periplasm] + 2 H+ [periplasm] → Fumarate [cytoplasm] + 2 H+ [cytoplasm] | several | - | - | -
Fumarate transport via diffusion, periplasmatic | Fumarate [cytoplasm] ⇌ Fumarate [periplasm] | several | - | - | -
D-Galactonate diffusion extracellular to periplasm | D-Galactonate [extracellular] ⇌ D-Galactonate [periplasm] | several | - | - | -
D-galactonate transport via proton symport, reversible, periplasmatic | D-Galactonate [periplasm] + H+ [periplasm] ⇌ D-Galactonate [cytoplasm] + H+ [cytoplasm] | several | - | - | -
D-Galactarate diffusion extracellular to periplasm | D-Galactarate [extracellular] ⇌ D-Galactarate [periplasm] | several | - | - | -
galactarate transport in via proton symport, periplasmatic | D-Galactarate [periplasm] + H+ [periplasm] ⇌ D-Galactarate [cytoplasm] + H+ [cytoplasm] | several | - | - | -
galactitol diffusion extracellular to periplasm | galactitol [extracellular] ⇌ galactitol [periplasm] | several | - | - | -
Galactitol transport via PEP:Pyr PTS, periplasmatic | galactitol [periplasm] + Phosphoenolpyruvate [cytoplasm] → Galactitol 1-phosphate [cytoplasm] + Pyruvate [cytoplasm] | several | - | - | -
galacturonate transport in via proton symport, periplasmatic | D-Galacturonate [cytoplasm] + H+ [cytoplasm] ⇌ D-Galacturonate [periplasm] + H+ [periplasm] | several | - | - | -
D-Galacturonate diffusion extracellular to periplasm | D-Galacturonate [extracellular] ⇌ D-Galacturonate [periplasm] | several | - | - | -
D-Galactose diffusion extracellular to periplasm | D-Galactose [extracellular] ⇌ D-Galactose [periplasm] | several | - | - | -
D-galactose transport via ABC system, periplasmatic | ATP [cytoplasm] + D-Galactose [periplasm] + H2O [cytoplasm] → ADP [cytoplasm] + D-Galactose [cytoplasm] + H+ [cytoplasm] + phosphate [cytoplasm] | several | 3.6.3.17 | - | -
D-Galactose Transport via Proton Symport, periplasmatic | D-Galactose [periplasm] + 2 H+ [periplasm] ⇌ D-Galactose [cytoplasm] + 2 H+ [cytoplasm] | several | - | - | -
D-Glucosamine diffusion extracellular to periplasm | D-Glucosamine [extracellular] ⇌ D-Glucosamine [periplasm] | several | - | - | -
D-glucosamine transport via PEP:Pyr PTS, periplasmatic | D-Glucosamine [periplasm] + Phosphoenolpyruvate [cytoplasm] → D-Glucosamine 6-phosphate [cytoplasm] + Pyruvate [cytoplasm] | several | - | - | -
D-gluconate diffusion extracellular to periplasm | D-gluconate [extracellular] ⇌ D-gluconate [periplasm] | several | - | - | -
D-gluconate transport via proton symport, reversible, periplasmatic | D-gluconate [periplasm] + H+ [periplasm] ⇌ D-gluconate [cytoplasm] + H+ [cytoplasm] | several | - | - | -
D-glucarate(2-) diffusion extracellular to periplasm | D-glucarate(2-) [extracellular] ⇌ D-glucarate(2-) [periplasm] | several | - | - | -
glucarate transport in via proton symport, periplasmatic | D-glucarate(2-) [periplasm] + H+ [periplasm] ⇌ D-glucarate(2-) [cytoplasm] + H+ [cytoplasm] | several | - | - | -
D-glucuronate diffusion extracellular to periplasm | D-glucuronate [extracellular] ⇌ D-glucuronate [periplasm] | several | - | - | -
glucuronate transport in via proton symport, periplasmatic | D-glucuronate [periplasm] + H+ [periplasm] ⇌ D-glucuronate [cytoplasm] + H+ [cytoplasm] | several | - | - | -
D-glucose diffusion extracellular to periplasm | D-glucose [extracellular] ⇌ D-glucose [periplasm] | several | - | - | -
D-glucose transport via ABC system, periplasmatic | ATP [cytoplasm] + D-glucose [periplasm] + H2O [cytoplasm] → ADP [cytoplasm] + D-glucose [cytoplasm] + H+ [cytoplasm] + phosphate [cytoplasm] | several | 3.6.3.17 | - | -
D-glucose transport via PEP:Pyr PTS, periplasmatic | D-glucose [periplasm] + Phosphoenolpyruvate [cytoplasm] → D-Glucose 6-phosphate [cytoplasm] + Pyruvate [cytoplasm] | several | - | - | -
D-glucose transport in via proton symport, periplasmatic | D-glucose [periplasm] + H+ [periplasm] → D-glucose [cytoplasm] + H+ [cytoplasm] | several | - | - | -
L-glutamine diffusion extracellular to periplasm | L-glutamine [extracellular] ⇌ L-glutamine [periplasm] | several | - | - | -
L-glutamine transport via ABC system, periplasmatic | ATP [cytoplasm] + L-glutamine [periplasm] + H2O [cytoplasm] → ADP [cytoplasm] + L-glutamine [cytoplasm] + H+ [cytoplasm] + phosphate [cytoplasm] | several | 3.6.3.21 | - | -
L-glutamate diffusion extracellular to periplasm | L-glutamate [extracellular] ⇌ L-glutamate [periplasm] | several | - | - | -
L-glutamate transport via ABC system, periplasmatic | ATP [cytoplasm] + L-glutamate [periplasm] + H2O [cytoplasm] → ADP [cytoplasm] + L-glutamate [cytoplasm] + H+ [cytoplasm] + phosphate [cytoplasm] | several | 3.6.3.21 | - | -
L-glutamate transport via proton symport, reversible, periplasmatic | L-glutamate [periplasm] + H+ [periplasm] ⇌ L-glutamate [cytoplasm] + H+ [cytoplasm] | several | - | - | -
Major Facilitator (Mfs) Tcdb:2.A.18.6.3, periplasmatic | L-glutamate [periplasm] + Sodium [periplasm] → L-glutamate [cytoplasm] + Sodium [cytoplasm] | several | - | - | -
Glycyl-L-asparagine diffusion extracellular to periplasm | Glycyl-L-asparagine [extracellular] ⇌ Glycyl-L-asparagine [periplasm] | several | - | - | -
Glycyl-L-asparagine transport via ABC system, periplasmatic | ATP [cytoplasm] + Glycyl-L-asparagine [periplasm] + H2O [cytoplasm] → ADP [cytoplasm] + Glycyl-L-asparagine [cytoplasm] + H+ [cytoplasm] + phosphate [cytoplasm] | several | - | - | -
Glycyl-L-aspartate diffusion extracellular to periplasm | Glycyl-L-aspartate [extracellular] ⇌ Glycyl-L-aspartate [periplasm] | several | - | - | -
Glycyl-L-aspartate transport via ABC system, periplasmatic | ATP [cytoplasm] + Glycyl-L-aspartate [periplasm] + H2O [cytoplasm] → ADP [cytoplasm] + Glycyl-L-aspartate [cytoplasm] + H+ [cytoplasm] + phosphate [cytoplasm] | several | - | - | -
glycine betaine diffusion extracellular to periplasm | glycine betaine [extracellular] ⇌ glycine betaine [periplasm] | several | - | - | -
Glycine betaine transport via ABC system, periplasmatic | ATP [cytoplasm] + glycine betaine [periplasm] + H2O [cytoplasm] → ADP [cytoplasm] + glycine betaine [cytoplasm] + H+ [cytoplasm] + phosphate [cytoplasm] | several | - | - | -
Glycerol 3-phosphate diffusion extracellular to periplasm | Glycerol 3-phosphate [extracellular] ⇌ Glycerol 3-phosphate [periplasm] | several | - | - | -
sn-Glycerol 3-phosphate transport via ABC system, periplasmatic | ATP [cytoplasm] + Glycerol 3-phosphate [periplasm] + H2O [cytoplasm] → ADP [cytoplasm] + Glycerol 3-phosphate [cytoplasm] + H+ [cytoplasm] + phosphate [cytoplasm] | several | 3.6.3.20 | - | -
glycerol-3-phosphate transport in via proton symport irreversible, periplasmatic | Glycerol 3-phosphate [periplasm] + H+ [periplasm] → Glycerol 3-phosphate [cytoplasm] + H+ [cytoplasm] | several | - | - | -
Gly-Cys diffusion extracellular to periplasm | Gly-Cys [extracellular] ⇌ Gly-Cys [periplasm] | several | - | - | -
Gly-Cys ABC transporter, periplasmatic | ATP [cytoplasm] + Gly-Cys [periplasm] + H2O [cytoplasm] → ADP [cytoplasm] + Gly-Cys [cytoplasm] + H+ [cytoplasm] + phosphate [cytoplasm] | several | - | - | -
Glycerol diffusion extracellular to periplasm | Glycerol [extracellular] ⇌ Glycerol [periplasm] | several | - | - | -
Glycerol Transport via Channel, periplasmatic | Glycerol [cytoplasm] ⇌ Glycerol [periplasm] | several | - | - | -
Glycyl-L-glutamine diffusion extracellular to periplasm | Glycyl-L-glutamine [extracellular] ⇌ Glycyl-L-glutamine [periplasm] | several | - | - | -
Glycyl-L-glutamine transport via ABC system, periplasmatic | ATP [cytoplasm] + Glycyl-L-glutamine [periplasm] + H2O [cytoplasm] → ADP [cytoplasm] + Glycyl-L-glutamine [cytoplasm] + H+ [cytoplasm] + phosphate [cytoplasm] | several | - | - | -
Glycyl-L-glutamate diffusion extracellular to periplasm | Glycyl-L-glutamate [extracellular] ⇌ Glycyl-L-glutamate [periplasm] | several | - | - | -
Glycyl-L-glutamate transport via ABC system, periplasmatic | ATP [cytoplasm] + Glycyl-L-glutamate [periplasm] + H2O [cytoplasm] → ADP [cytoplasm] + Glycyl-L-glutamate [cytoplasm] + H+ [cytoplasm] + phosphate [cytoplasm] | several | - | - | -
Glycylleucine diffusion extracellular to periplasm | Glycylleucine [extracellular] ⇌ Glycylleucine [periplasm] | several | - | - | -
Transport of Glycylleucine by the Apical Pept1 Amino Acid Transporters, periplasmatic | Glycylleucine [periplasm] + H+ [periplasm] → Glycylleucine [cytoplasm] + H+ [cytoplasm] | several | - | - | -
Glycyl-L-methionine diffusion extracellular to periplasm | Glycyl-L-methionine [extracellular] ⇌ Glycyl-L-methionine [periplasm] | several | - | - | -
Glycyl-L-methionine transport via ABC system, periplasmatic | ATP [cytoplasm] + Glycyl-L-methionine [periplasm] + H2O [cytoplasm] → ADP [cytoplasm] + Glycyl-L-methionine [cytoplasm] + H+ [cytoplasm] + phosphate [cytoplasm] | several | - | - | -
Glycylphenylalanine diffusion extracellular to periplasm | Glycylphenylalanine [extracellular] ⇌ Glycylphenylalanine [periplasm] | several | - | - | -
Glycyl-L-phenylalanine transport via ABC system, periplasmatic | ATP [cytoplasm] + Glycylphenylalanine [periplasm] + H2O [cytoplasm] → ADP [cytoplasm] + Glycylphenylalanine [cytoplasm] + H+ [cytoplasm] + phosphate [cytoplasm] | several | - | - | -
Glycylproline diffusion extracellular to periplasm | Glycylproline [extracellular] ⇌ Glycylproline [periplasm] | several | - | - | -

Subsystem: Transport, periplasmatic